Pathway: Metabolic pathways - Streptomyces paludis (part 9 of 9)
KEGG pathway spad01100
Organism: Streptomyces paludis (Prokaryotes > Bacteria > Actinomycetota > Streptomyces)
Genes are placed on KEGG's reference pathway by orthology. The organism may not use every step.
Only part of this genome's gene assignments is listed here.

## Further reactions
Pyridoxal <=> Pyridoxamine. Pyridoxamine + H2O + Oxygen <=> Pyridoxal + Ammonia + Hydrogen peroxide (R01710, EC 1.4.3.5). Catalysed by pyridoxamine 5'-phosphate oxidase: pdxH, DVK44_19940.
Pyridoxal <=> Pyridoxine. Pyridoxine + Oxygen <=> Pyridoxal + Hydrogen peroxide (R01711, EC 1.4.3.5). Catalysed by pyridoxamine 5'-phosphate oxidase: pdxH, DVK44_19940.
(R)-S-Lactoylglutathione <=> (R)-Lactate. (R)-S-Lactoylglutathione + H2O <=> Glutathione + (R)-Lactate (R01736, EC 3.1.2.6). Catalysed by hydroxyacylglutathione hydrolase: DVK44_03380.
O-Acetyl-L-homoserine <=> L-Homoserine. Acetyl-CoA + L-Homoserine <=> CoA + O-Acetyl-L-homoserine (R01776, EC 2.3.1.31). Catalysed by homoserine O-acetyltransferase/O-succinyltransferase: DVK44_33100.
Quinate <=> 3-Dehydroquinate. Quinate + NAD+ <=> 3-Dehydroquinate + NADH + H+ (R01872, EC 1.1.1.24). Catalysed by quinate/shikimate dehydrogenase (NAD+): DVK44_30730.
O-Acetyl-L-homoserine <=> L-Homocysteine. O-Acetyl-L-homoserine + Thiosulfate + Thioredoxin + H+ <=> L-Homocysteine + Sulfite + Thioredoxin disulfide + Acetate (R02026). Catalysed by cystathionine gamma-synthase: DVK44_22535.
Imidazole-4-acetaldehyde <=> Imidazole-4-acetate. Imidazole-4-acetaldehyde + NAD+ + H2O <=> Imidazole-4-acetate + NADH + H+ (R04065, EC 1.2.1.3). Catalysed by aldehyde dehydrogenase (NAD+): DVK44_13440, DVK44_22240.
N-Methylhistamine <=> Methylimidazole acetaldehyde. N-Methylhistamine + H2O + Oxygen <=> Methylimidazole acetaldehyde + Ammonia + Hydrogen peroxide (R04674, EC 1.4.3.4). Catalysed by monoamine oxidase: DVK44_05875.
Mannitol <=> D-Mannitol 1-phosphate. D-Mannitol 1-phosphate + H2O <=> Mannitol + Orthophosphate (R02167, EC 3.1.3.22). Catalysed by mannitol-1-/sugar-/sorbitol-6-phosphatase: DVK44_03620, DVK44_07735.
(S)-Lactaldehyde <=> Methylglyoxal. (S)-Lactaldehyde + NAD+ <=> Methylglyoxal + NADH + H+ (R10715, EC 1.1.1.6). Catalysed by glycerol dehydrogenase: DVK44_29375.
Nicotinamide-beta-riboside <=> Nicotinamide. Nicotinamide-beta-riboside + Orthophosphate <=> Nicotinamide + alpha-D-Ribose 1-phosphate (R02294, EC 2.4.2.1). Catalysed by purine-nucleoside phosphorylase: DVK44_22290.
Nicotinamide-beta-riboside <=> Nicotinamide D-ribonucleotide. Nicotinamide D-ribonucleotide + H2O <=> Nicotinamide-beta-riboside + Orthophosphate (R02323, EC 3.1.3.5). Catalysed by 5'-nucleotidase: DVK44_14365, DVK44_21955; 5'-nucleotidase: DVK44_10300.
Nicotinamide D-ribonucleotide <=> NAD+. NAD+ + H2O <=> AMP + Nicotinamide D-ribonucleotide (R00103, EC 3.6.1.22). Catalysed by NAD+ diphosphatase: DVK44_23485.
Nicotinamide D-ribonucleotide <=> NAD+. ATP + Nicotinamide D-ribonucleotide <=> Diphosphate + NAD+ (R00137, EC 2.7.7.18). Catalysed by nicotinate-nucleotide adenylyltransferase: DVK44_08950.
Nicotinamide D-ribonucleotide <=> Nicotinate D-ribonucleotide. Nicotinamide D-ribonucleotide + H2O <=> Nicotinate D-ribonucleotide + Ammonia (R02322, EC 3.5.1.42). Catalysed by nicotinamide-nucleotide amidase: DVK44_26495.
L-Rhamnose <=> L-Rhamnulose (R02437, EC 5.3.1.14). Catalysed by L-rhamnose isomerase / sugar isomerase: rhaI (DVK44_34670), rhaI (DVK44_34795).
L-Rhamnulose <=> L-Rhamnulose 1-phosphate. ATP + L-Rhamnulose <=> ADP + L-Rhamnulose 1-phosphate (R03014, EC 2.7.1.5). Catalysed by rhamnulokinase: DVK44_34660, DVK44_34785.
L-Rhamnonate <=> 2-Dehydro-3-deoxy-L-rhamnonate. L-Rhamnonate <=> 2-Dehydro-3-deoxy-L-rhamnonate + H2O (R03774, EC 4.2.1.90). Catalysed by L-rhamnonate dehydratase: DVK44_31600.
Deoxycytidine <=> Deoxyuridine. Deoxycytidine + H2O <=> Deoxyuridine + Ammonia (R02485, EC 3.5.4.5). Catalysed by cytidine deaminase: DVK44_00510, DVK44_11250, DVK44_17660, DVK44_22095.
Deoxyuridine <=> dUMP. ATP + Deoxyuridine <=> ADP + dUMP (R02099, EC 2.7.1.21). Catalysed by thymidine kinase: DVK44_26885.
Deoxyuridine <=> dUMP. dUMP + H2O <=> Deoxyuridine + Orthophosphate (R02102, EC 3.1.3.5). Catalysed by 5'-nucleotidase: DVK44_14365, DVK44_21955; 5'-nucleotidase: DVK44_10300.
Deoxyuridine <=> Uracil. Deoxyuridine + Orthophosphate <=> Uracil + 2-Deoxy-D-ribose 1-phosphate (R02484, EC 2.4.2.3, 2.4.2.4, 2.4.2.1). Catalysed by uridine phosphorylase: DVK44_33030; thymidine phosphorylase: DVK44_22100; purine-nucleoside phosphorylase: DVK44_22290.
beta-D-Fructose 6-phosphate <=> alpha-D-Glucose 6-phosphate. alpha-D-Glucose 6-phosphate <=> beta-D-Fructose 6-phosphate (R02740, EC 5.3.1.9). Catalysed by glucose-6-phosphate isomerase: DVK44_05665.
2-Deoxy-D-ribose 5-phosphate <=> D-Glyceraldehyde 3-phosphate. 2-Deoxy-D-ribose 5-phosphate <=> D-Glyceraldehyde 3-phosphate + Acetaldehyde (R01066, EC 4.1.2.4). Catalysed by deoxyribose-phosphate aldolase: deoC (DVK44_22245), deoC (DVK44_34295).
2-Deoxy-D-ribose 5-phosphate <=> Deoxyribose. 2-Deoxy-D-ribose 5-phosphate + ADP <=> Deoxyribose + ATP (R02750, EC 2.7.1.15). Catalysed by ribokinase: DVK44_01585, DVK44_06080, DVK44_34270.
3-Oxoacyl-[acyl-carrier protein] <=> (3R)-3-Hydroxyacyl-[acyl-carrier protein]. (3R)-3-Hydroxyacyl-[acyl-carrier protein] + NADP+ <=> 3-Oxoacyl-[acyl-carrier protein] + NADPH + H+ (R02767, EC 1.1.1.100). Catalysed by 3-oxoacyl-[acyl-carrier protein] reductase: DVK44_02550, fabG, DVK44_05190, DVK44_25090, DVK44_31450.
UDP-N-acetylmuramoyl-L-alanine <=> UDP-N-acetylmuramoyl-L-alanyl-D-glutamate. ATP + UDP-N-acetylmuramoyl-L-alanine + D-Glutamate <=> ADP + Orthophosphate + UDP-N-acetylmuramoyl-L-alanyl-D-glutamate (R02783, EC 6.3.2.9). Catalysed by UDP-N-acetylmuramoylalanine--D-glutamate ligase: DVK44_06380.
UDP-N-acetylmuramoyl-L-alanyl-gamma-D-glutamyl-L-lysine <=> UDPMurNAc(oyl-L-Ala-D-gamma-Glu-L-Lys-D-Ala-D-Ala). ATP + UDP-N-acetylmuramoyl-L-alanyl-gamma-D-glutamyl-L-lysine + D-Alanyl-D-alanine <=> ADP + Orthophosphate + UDPMurNAc(oyl-L-Ala-D-gamma-Glu-L-Lys-D-Ala-D-Ala) (R04573, EC 6.3.2.10). Catalysed by UDP-N-acetylmuramoyl-tripeptide--D-alanyl-D-alanine ligase: DVK44_06390.
UDPMurNAc(oyl-L-Ala-D-gamma-Glu-L-Lys-D-Ala-D-Ala) <=> MurAc(oyl-L-Ala-D-gamma-Glu-L-Lys-D-Ala-D-Ala)-diphospho-undecaprenol. UDPMurNAc(oyl-L-Ala-D-gamma-Glu-L-Lys-D-Ala-D-Ala) + di-trans,poly-cis-Undecaprenyl phosphate <=> UMP + MurAc(oyl-L-Ala-D-gamma-Glu-L-Lys-D-Ala-D-Ala)-diphospho-undecaprenol (R05629, EC 2.7.8.13). Catalysed by phospho-N-acetylmuramoyl-pentapeptide-transferase: DVK44_06385.
MurAc(oyl-L-Ala-D-gamma-Glu-L-Lys-D-Ala-D-Ala)-diphospho-undecaprenol <=> Undecaprenyl-diphospho-N-acetylmuramoyl-(N-acetylglucosamine)-L-alanyl-gamma-D-glutamyl-L-lysyl-D-alanyl-D-alanine. MurAc(oyl-L-Ala-D-gamma-Glu-L-Lys-D-Ala-D-Ala)-diphospho-undecaprenol + UDP-N-acetyl-alpha-D-glucosamine <=> Undecaprenyl-diphospho-N-acetylmuramoyl-(N-acetylglucosamine)-L-alanyl-gamma-D-glutamyl-L-lysyl-D-alanyl-D-alanine + UDP (R05662, EC 2.4.1.227). Catalysed by UDP-N-acetylglucosamine--N-acetylmuramyl-(pentapeptide) pyrophosphoryl-undecaprenol N-acetylglucosamine transferase: murG.
Undecaprenyl-diphospho-N-acetylmuramoyl-(N-acetylglucosamine)-L-alanyl-gamma-D-glutamyl-L-lysyl-D-alanyl-D-alanine <=> Undecaprenyl-diphospho-N-acetylmuramoyl-(N-acetylglucosamine)-L-alanyl-D-isoglutaminyl-L-lysyl-D-alanyl-D-alanine. ATP + Undecaprenyl-diphospho-N-acetylmuramoyl-(N-acetylglucosamine)-L-alanyl-gamma-D-glutamyl-L-lysyl-D-alanyl-D-alanine + Ammonia <=> ADP + Orthophosphate + Undecaprenyl-diphospho-N-acetylmuramoyl-(N-acetylglucosamine)-L-alanyl-D-isoglutaminyl-L-lysyl-D-alanyl-D-alanine (R05030, EC 6.3.5.13). Catalysed by lipid II isoglutaminyl synthase (glutamine-hydrolysing): DVK44_01940; lipid II isoglutaminyl synthase (glutamine-hydrolysing): DVK44_01935.
XTP <=> Xanthosine 5'-phosphate. XTP + H2O <=> Xanthosine 5'-phosphate + Diphosphate (R02720, EC 3.6.1.66). Catalysed by XTP/dITP diphosphohydrolase: rdgB.
5-Hydroxyindoleacetaldehyde <=> Serotonin. Serotonin + H2O + Oxygen <=> 5-Hydroxyindoleacetaldehyde + Ammonia + Hydrogen peroxide (R02908, EC 1.4.3.4). Catalysed by monoamine oxidase: DVK44_05875.
Pantetheine <=> Pantetheine 4'-phosphate. ATP + Pantetheine <=> ADP + Pantetheine 4'-phosphate (R02971, EC 2.7.1.33). Catalysed by type I pantothenate kinase: DVK44_11695; type III pantothenate kinase: DVK44_13240.
UDP-N-acetylmuramoyl-L-alanine <=> UDP-N-acetylmuramate. ATP + UDP-N-acetylmuramate + L-Alanine <=> ADP + Orthophosphate + UDP-N-acetylmuramoyl-L-alanine (R03193, EC 6.3.2.8). Catalysed by UDP-N-acetylmuramate--alanine ligase: DVK44_28575.
O-Acetyl-L-homoserine <=> L-Cystathionine. O-Acetyl-L-homoserine + L-Cysteine <=> L-Cystathionine + Acetate (R03217, EC 2.5.1.48). Catalysed by cystathionine gamma-synthase: DVK44_22535.
4-Trimethylammoniobutanal <=> 4-Trimethylammoniobutanoate. 4-Trimethylammoniobutanal + NAD+ + H2O <=> 4-Trimethylammoniobutanoate + NADH + H+ (R03283, EC 1.2.1.3). Catalysed by aldehyde dehydrogenase (NAD+): DVK44_13440, DVK44_22240.
2-Carboxy-2,5-dihydro-5-oxofuran-2-acetate <=> 3-Carboxy-cis,cis-muconate (R03307, EC 5.5.1.2). Catalysed by 3-carboxy-cis,cis-muconate cycloisomerase: pcaB (DVK44_35325).
3-Carboxy-cis,cis-muconate <=> 3,4-Dihydroxybenzoate. 3,4-Dihydroxybenzoate + Oxygen <=> 3-Carboxy-cis,cis-muconate (R01631, EC 1.13.11.3). Catalysed by protocatechuate 3,4-dioxygenase, alpha subunit: pcaG (DVK44_35330); protocatechuate 3,4-dioxygenase, beta subunit: pcaH (DVK44_35335).
2-Carboxy-2,5-dihydro-5-oxofuran-2-acetate <=> 2-Oxo-2,3-dihydrofuran-5-acetate. 2-Carboxy-2,5-dihydro-5-oxofuran-2-acetate <=> 2-Oxo-2,3-dihydrofuran-5-acetate + CO2 (R03470, EC 4.1.1.44). Catalysed by 4-carboxymuconolactone decarboxylase: DVK44_31320; 3-oxoadipate enol-lactonase / 4-carboxymuconolactone decarboxylase: pcaC, pcaD.
2',3'-Cyclic AMP <=> 3'-AMP. 2',3'-Cyclic AMP + H2O <=> 3'-AMP (R03537, EC 3.1.4.16). Catalysed by 2',3'-cyclic-nucleotide 2'-phosphodiesterase / 3'-nucleotidase: DVK44_05960.
3'-AMP <=> Adenosine. 3'-AMP + H2O <=> Adenosine + Orthophosphate (R01562, EC 3.1.3.6). Catalysed by 2',3'-cyclic-nucleotide 2'-phosphodiesterase / 3'-nucleotidase: DVK44_05960.
2',3'-Cyclic UMP <=> 3'-UMP. 2',3'-Cyclic UMP + H2O <=> 3'-UMP (R03538, EC 3.1.4.16). Catalysed by 2',3'-cyclic-nucleotide 2'-phosphodiesterase / 3'-nucleotidase: DVK44_05960.
3'-UMP <=> Uridine. 3'-UMP + H2O <=> Uridine + Orthophosphate (R01877, EC 3.1.3.6). Catalysed by 2',3'-cyclic-nucleotide 2'-phosphodiesterase / 3'-nucleotidase: DVK44_05960.
Carbamate <=> Carbamoyl phosphate. ATP + Carbamate <=> ADP + Carbamoyl phosphate (R01395, EC 6.3.5.5). Catalysed by carbamoyl-phosphate synthase large subunit: DVK44_03250; carbamoyl-phosphate synthase small subunit: DVK44_03255.
D-Allose 6-phosphate <=> D-Allulose 6-phosphate (R09030, EC 5.3.1.6). Catalysed by ribose 5-phosphate isomerase B: DVK44_09240, DVK44_33655, DVK44_35075.
L-Selenocysteine <=> L-Alanine + Hydrogen selenide. L-Selenocysteine + Reduced acceptor <=> Hydrogen selenide + L-Alanine + Acceptor (R03599, EC 4.4.1.16). Catalysed by cysteine desulfurase / selenocysteine lyase: DVK44_05565, DVK44_33500.
5,6-Dihydroxyindole <=> Indole-5,6-quinone. 2 5,6-Dihydroxyindole + Oxygen <=> 2 Indole-5,6-quinone + 2 H2O (R04884, EC 1.14.18.1). Catalysed by tyrosinase: DVK44_34870.
2-Dehydro-3-deoxy-L-fuconate <=> L-Fuconate. L-Fuconate <=> 2-Dehydro-3-deoxy-L-fuconate + H2O (R03688, EC 4.2.1.68). Catalysed by L-fuconate dehydratase: DVK44_04245.
Aminoacetone <=> Methylglyoxal. Aminoacetone + H2O + Oxygen <=> Methylglyoxal + Ammonia + Hydrogen peroxide (R02529, EC 1.4.3.21, 1.4.3.4). Catalysed by monoamine oxidase: DVK44_05875; primary-amine oxidase: DVK44_00550.
Phylloquinone <=> Phylloquinol. Phylloquinone + NADH + H+ <=> Phylloquinol + NAD+ (R03816, EC 1.6.5.2). Catalysed by NAD(P)H dehydrogenase (quinone): DVK44_34415; NAD(P)H dehydrogenase (quinone): DVK44_12330.
Glutaminyl-tRNA <=> L-Glutamyl-tRNA(Gln). Glutaminyl-tRNA + L-Glutamate + Orthophosphate + ADP <=> L-Glutamyl-tRNA(Gln) + L-Glutamine + ATP + H2O (R03905, EC 6.3.5.7). Catalysed by aspartyl-tRNA(Asn)/glutamyl-tRNA(Gln) amidotransferase subunit A: DVK44_05430, DVK44_10215, DVK44_25465; aspartyl-tRNA(Asn)/glutamyl-tRNA(Gln) amidotransferase subunit B: DVK44_25485; aspartyl-tRNA(Asn)/glutamyl-tRNA(Gln) amidotransferase subunit C: DVK44_25460.
2',3'-Cyclic CMP <=> 3'-CMP. 2',3'-Cyclic CMP + H2O <=> 3'-CMP (R03929, EC 3.1.4.16). Catalysed by 2',3'-cyclic-nucleotide 2'-phosphodiesterase / 3'-nucleotidase: DVK44_05960.
3'-CMP <=> Cytidine. 3'-CMP + H2O <=> Cytidine + Orthophosphate (R02370, EC 3.1.3.6). Catalysed by 2',3'-cyclic-nucleotide 2'-phosphodiesterase / 3'-nucleotidase: DVK44_05960.
3-Hydroxyisovaleryl-CoA <=> 3-Methylcrotonyl-CoA. 3-Hydroxyisovaleryl-CoA <=> 3-Methylcrotonyl-CoA + H2O (R04137, EC 4.2.1.17). Catalysed by enoyl-CoA hydratase: DVK44_25150; 3-hydroxyacyl-CoA dehydrogenase / enoyl-CoA hydratase / 3-hydroxybutyryl-CoA epimerase: DVK44_30715.
Globoside <=> alpha-D-Galactosyl-(1->4)-beta-D-galactosyl-(1->4)-beta-D-glucosyl-(1<->1)-ceramide. alpha-D-Galactosyl-(1->4)-beta-D-galactosyl-(1->4)-beta-D-glucosyl-(1<->1)-ceramide + N-Acetyl-D-galactosamine <=> Globoside + H2O (R04184, EC 3.2.1.52). Catalysed by hexosaminidase: DVK44_21815.
alpha-D-Galactosyl-(1->4)-beta-D-galactosyl-(1->4)-beta-D-glucosyl-(1<->1)-ceramide <=> Lactosylceramide. alpha-D-Galactosyl-(1->4)-beta-D-galactosyl-(1->4)-beta-D-glucosyl-(1<->1)-ceramide + H2O <=> D-Galactose + Lactosylceramide (R03618, EC 3.2.1.22). Catalysed by alpha-galactosidase: DVK44_30535; alpha-galactosidase: DVK44_01020, DVK44_35110, DVK44_35420.
(2S,3S)-3-Hydroxy-2-methylbutanoyl-CoA <=> 2-Methylacetoacetyl-CoA. (2S,3S)-3-Hydroxy-2-methylbutanoyl-CoA + NAD+ <=> 2-Methylacetoacetyl-CoA + NADH + H+ (R04203, EC 1.1.1.35). Catalysed by 3-hydroxyacyl-CoA dehydrogenase / enoyl-CoA hydratase / 3-hydroxybutyryl-CoA epimerase: DVK44_30715.
(2S,3S)-3-Hydroxy-2-methylbutanoyl-CoA <=> 2-Methylbut-2-enoyl-CoA. (2S,3S)-3-Hydroxy-2-methylbutanoyl-CoA <=> 2-Methylbut-2-enoyl-CoA + H2O (R04204, EC 4.2.1.17). Catalysed by enoyl-CoA hydratase: DVK44_25150; 3-hydroxyacyl-CoA dehydrogenase / enoyl-CoA hydratase / 3-hydroxybutyryl-CoA epimerase: DVK44_30715.
2-Methylbut-2-enoyl-CoA <=> (S)-2-Methylbutanoyl-CoA. (S)-2-Methylbutanoyl-CoA + Acceptor <=> 2-Methylbut-2-enoyl-CoA + Reduced acceptor (R03172, EC 1.3.8.5, 1.3.8.7). Catalysed by acyl-CoA dehydrogenase: DVK44_04445; short-chain 2-methylacyl-CoA dehydrogenase: DVK44_10020, DVK44_31300.
4-Hydroxyphenylethanol <=> 4-Hydroxyphenylacetaldehyde. 4-Hydroxyphenylethanol + NAD+ <=> 4-Hydroxyphenylacetaldehyde + NADH + H+ (R04304, EC 1.1.1.90). Catalysed by aryl-alcohol dehydrogenase: DVK44_36005.
O-1-Alk-1-enyl-2-acyl-sn-glycero-3-phosphoethanolamine <=> 1-Alkenyl-2-acylglycerol. O-1-Alk-1-enyl-2-acyl-sn-glycero-3-phosphoethanolamine + H2O <=> 1-Alkenyl-2-acylglycerol + Ethanolamine phosphate (R07381, EC 3.1.4.3). Catalysed by phospholipase C: DVK44_25500.
N-Acetyl-D-galactosaminyl-(N-acetylneuraminyl)-D-galactosyl-D-glucosylceramide <=> GM3. N-Acetyl-D-galactosaminyl-(N-acetylneuraminyl)-D-galactosyl-D-glucosylceramide + H2O <=> GM3 + N-Acetyl-D-galactosamine (R04586, EC 3.2.1.52). Catalysed by hexosaminidase: DVK44_21815.
3-(3-Hydroxyphenyl)propanoic acid <=> 3-(2,3-Dihydroxyphenyl)propanoate. 3-(3-Hydroxyphenyl)propanoic acid + Oxygen + NADH + H+ <=> 3-(2,3-Dihydroxyphenyl)propanoate + H2O + NAD+ (R06786, EC 1.14.13.127). Catalysed by 3-(3-hydroxy-phenyl)propionate hydroxylase: DVK44_26575, DVK44_32550.
Phenylpropanoate <=> cis-3-(Carboxy-ethyl)-3,5-cyclo-hexadiene-1,2-diol. Phenylpropanoate + Oxygen + NADH + H+ <=> cis-3-(Carboxy-ethyl)-3,5-cyclo-hexadiene-1,2-diol + NAD+ (R06782, EC 1.14.12.19). Catalysed by 3-phenylpropionate/trans-cinnamate dioxygenase ferredoxin reductase component: DVK44_06475, DVK44_08405; 3-phenylpropionate/trans-cinnamate dioxygenase ferredoxin component: DVK44_05575.
5-Hydroxyindoleacetaldehyde <=> 5-Hydroxyindoleacetate. 5-Hydroxyindoleacetaldehyde + NAD+ + H2O <=> 5-Hydroxyindoleacetate + H+ + NADH (R04903, EC 1.2.1.3). Catalysed by aldehyde dehydrogenase (NAD+): DVK44_13440, DVK44_22240.
5-Hydroxykynurenamine <=> 4,6-Dihydroxyquinoline. 5-Hydroxykynurenamine + H2O + Oxygen <=> 4,6-Dihydroxyquinoline + Ammonia + Hydrogen peroxide + H2O (R04908, EC 1.4.3.4). Catalysed by monoamine oxidase: DVK44_05875.
5-Hydroxykynurenamine <=> 5-Hydroxykynurenine. 5-Hydroxykynurenamine + CO2 <=> 5-Hydroxykynurenine (R04909, EC 4.1.1.28). Catalysed by aromatic-L-amino-acid/L-tryptophan decarboxylase: DVK44_29255.
Se-Methyl-L-selenocysteine <=> Methaneselenol. Se-Methyl-L-selenocysteine + H2O <=> Pyruvate + Ammonia + Methaneselenol (R09366, EC 4.4.1.1). Catalysed by cystathionine gamma-lyase: DVK44_15345.
L-Selenocysteine <=> L-Selenocystathionine. O-Phosphorylhomoserine + L-Selenocysteine <=> L-Selenocystathionine + Orthophosphate (R04944, EC 2.5.1.48). Catalysed by cystathionine gamma-synthase: DVK44_22535.
Selenohomocysteine <=> L-Selenomethionine. Selenohomocysteine + 5-Methyltetrahydropteroyltri-L-glutamate <=> L-Selenomethionine + Tetrahydropteroyltri-L-glutamate (R09365, EC 2.1.1.13, 2.1.1.14). Catalysed by 5-methyltetrahydrofolate--homocysteine methyltransferase: metH; 5-methyltetrahydropteroyltriglutamate--homocysteine methyltransferase: DVK44_28005.
L-Selenomethionine <=> Methaneselenol. L-Selenomethionine + H2O <=> Methaneselenol + Ammonia + 2-Oxobutanoate (R04770, EC 4.4.1.1). Catalysed by cystathionine gamma-lyase: DVK44_15345.
L-Selenomethionine <=> Selenomethionyl-tRNA(Met). ATP + L-Selenomethionine + tRNA(Met) <=> AMP + Diphosphate + Selenomethionyl-tRNA(Met) (R04773, EC 6.1.1.10). Catalysed by methionyl-tRNA synthetase: DVK44_14825.
L-Selenocysteine <=> L-Selenocystathionine. O-Succinyl-L-homoserine + L-Selenocysteine <=> L-Selenocystathionine + Succinate (R04946, EC 2.5.1.48). Catalysed by cystathionine gamma-synthase: DVK44_22535.
GA2 <=> Lactosylceramide. GA2 + H2O <=> Lactosylceramide + N-Acetyl-D-galactosamine (R03492, EC 3.2.1.52). Catalysed by hexosaminidase: DVK44_21815.
2',3'-Cyclic GMP <=> Guanosine 3'-phosphate. 2',3'-Cyclic GMP + H2O <=> Guanosine 3'-phosphate (R05135, EC 3.1.4.16). Catalysed by 2',3'-cyclic-nucleotide 2'-phosphodiesterase / 3'-nucleotidase: DVK44_05960.
Guanosine 3'-phosphate <=> Guanosine. Guanosine 3'-phosphate + H2O <=> Guanosine + Orthophosphate (R02148, EC 3.1.3.6). Catalysed by 2',3'-cyclic-nucleotide 2'-phosphodiesterase / 3'-nucleotidase: DVK44_05960.
trans-3-Chloroacrylic acid <=> trans-3-Chloroallyl aldehyde. trans-3-Chloroallyl aldehyde + H2O <=> trans-3-Chloroacrylic acid + 2 H+ (R05237, EC 1.2.1.3). Catalysed by aldehyde dehydrogenase (NAD+): DVK44_13440, DVK44_22240.
trans-3-Chloroallyl aldehyde <=> trans-3-Chloro-2-propene-1-ol. trans-3-Chloro-2-propene-1-ol + NAD+ <=> trans-3-Chloroallyl aldehyde + NADH + H+ (R05233, EC 1.1.1.1). Catalysed by S-(hydroxymethyl)glutathione dehydrogenase / alcohol dehydrogenase: DVK44_31225; alcohol dehydrogenase, propanol-preferring: DVK44_31365.
cis-3-Chloroacrylic acid <=> cis-3-Chloroallyl aldehyde. cis-3-Chloroallyl aldehyde + H2O <=> cis-3-Chloroacrylic acid + 2 H+ (R05238, EC 1.2.1.3). Catalysed by aldehyde dehydrogenase (NAD+): DVK44_13440, DVK44_22240.
cis-3-Chloroallyl aldehyde <=> cis-3-Chloro-2-propene-1-ol. cis-3-Chloro-2-propene-1-ol + NAD+ <=> cis-3-Chloroallyl aldehyde + NADH + H+ (R05234, EC 1.1.1.1). Catalysed by S-(hydroxymethyl)glutathione dehydrogenase / alcohol dehydrogenase: DVK44_31225; alcohol dehydrogenase, propanol-preferring: DVK44_31365.
Chloroacetic acid <=> Chloroacetaldehyde. Chloroacetaldehyde + NAD+ + H2O <=> Chloroacetic acid + NADH + H+ (R05286, EC 1.2.1.3). Catalysed by aldehyde dehydrogenase (NAD+): DVK44_13440, DVK44_22240.
Chloroacetic acid <=> Glycolate. Chloroacetic acid + H2O <=> Glycolate + Hydrochloric acid (R05287, EC 3.8.1.3). Catalysed by haloacetate dehalogenase: DVK44_18325.
Adipate semialdehyde <=> Adipate. Adipate semialdehyde + NADP+ + H2O <=> Adipate + NADPH + H+ (R05099, EC 1.2.1.4). Catalysed by NADP-dependent aldehyde dehydrogenase: DVK44_05385.
cis-2-Chloro-4-carboxymethylenebut-2-en-1,4-olide <=> 2-Chloromaleylacetate. cis-2-Chloro-4-carboxymethylenebut-2-en-1,4-olide + H2O <=> 2-Chloromaleylacetate (R05511, EC 3.1.1.45). Catalysed by carboxymethylenebutenolidase: DVK44_19265.
D-Galactarate <=> 5-Dehydro-4-deoxy-D-glucarate. D-Galactarate <=> 5-Dehydro-4-deoxy-D-glucarate + H2O (R05608, EC 4.2.1.42). Catalysed by L-talarate/galactarate dehydratase: DVK44_30290.
Cobalt-precorrin 3 <=> Cobalt-precorrin 4. Cobalt-precorrin 3 + S-Adenosyl-L-methionine <=> Cobalt-precorrin 4 + S-Adenosyl-L-homocysteine (R05809, EC 2.1.1.131). Catalysed by precorrin-2 C20-methyltransferase / precorrin-3B C17-methyltransferase: DVK44_12800.
L-Allothreonine <=> Glycine. L-Allothreonine <=> Glycine + Acetaldehyde (R06171, EC 4.1.2.48). Catalysed by threonine aldolase: DVK44_01370.
4-Fluoromuconolactone <=> 2-Maleylacetate. 4-Fluoromuconolactone + H2O <=> 2-Maleylacetate + Hydrofluoric acid (R08121, EC 3.1.1.45). Catalysed by carboxymethylenebutenolidase: DVK44_19265.
1D-chiro-Inositol <=> 1-Keto-D-chiro-inositol. 1D-chiro-Inositol + NAD+ <=> 1-Keto-D-chiro-inositol + NADH + H+ (R09951, EC 1.1.1.369). Catalysed by myo-inositol 2-dehydrogenase / D-chiro-inositol 1-dehydrogenase: DVK44_28055, DVK44_32770, DVK44_32795.
Linamarin <=> Acetone cyanohydrin. Linamarin + H2O <=> Acetone cyanohydrin + beta-D-Glucose (R10040, EC 3.2.1.21). Catalysed by beta-glucosidase: DVK44_08025, DVK44_32600, DVK44_33225, DVK44_35250, DVK44_36120; beta-glucosidase: DVK44_10115, DVK44_35030.
Propan-2-ol <=> Acetone. Propan-2-ol + NAD+ <=> Acetone + NADH + H+ (R10703, EC 1.1.1.-). Catalysed by NAD+-dependent secondary alcohol dehydrogenase Adh1: DVK44_29380.
Propane-1,2-diol <=> Hydroxyacetone. Propane-1,2-diol + NAD+ <=> Hydroxyacetone + NADH + H+ (R10717, EC 1.1.1.6). Catalysed by glycerol dehydrogenase: DVK44_29375.
(S)-2-Aminobutanoate <=> 2-Oxobutanoate. (S)-2-Aminobutanoate + 2-Oxoglutarate <=> 2-Oxobutanoate + L-Glutamate (R10991, EC 2.6.1.42). Catalysed by branched-chain amino acid aminotransferase: DVK44_03530, DVK44_25610.
(S)-2-Aminobutanoate <=> gamma-L-Glutamyl-L-2-aminobutyrate. ATP + L-Glutamate + (S)-2-Aminobutanoate <=> ADP + Orthophosphate + gamma-L-Glutamyl-L-2-aminobutyrate (R10993, EC 6.3.2.2). Catalysed by glutamate---cysteine ligase: egtA.
Oxamate <=> Oxalate. Oxamate + H2O <=> Oxalate + Ammonia (R11617, EC 3.5.1.126). Catalysed by oxamate amidohydrolase: DVK44_00495.
Bilirubin <=> Biliverdin. Bilirubin + Oxidised coenzyme F420-(gamma-Glu)n <=> Biliverdin + Reduced coenzyme F420-(gamma-Glu)n (R12481, EC 1.3.98.-). Catalysed by F420H(2)-dependent biliverdin reductase: DVK44_15760, DVK44_16840, DVK44_18155, DVK44_19025.
Daidzin <=> Daidzein. Daidzin + H2O <=> Daidzein + beta-D-Glucose (R13051, EC 3.2.1.21). Catalysed by beta-glucosidase: DVK44_08025, DVK44_32600, DVK44_33225, DVK44_35250, DVK44_36120; beta-glucosidase: DVK44_10115, DVK44_35030.
Acyl-[acyl-carrier protein] + Malonyl-[acyl-carrier protein] <=> 3-Oxoacyl-[acyl-carrier protein] + CO2 + Acyl-carrier protein (R02768, EC 2.3.1.179). Catalysed by 3-oxoacyl-[acyl-carrier-protein] synthase II: fabF, DVK44_16935.

## Other genes on the map
DVK44_20905: acyl-CoA desaturase [K00507; EC 1.14.19.1]
atpB (DVK44_24505): F-type H+-transporting ATPase subunit a [K02108]
atpE (DVK44_24510): F-type H+-transporting ATPase subunit c [K02110]
DVK44_24525: F0F1 ATP synthase subunit alpha [K02111; EC 7.1.2.2, 7.2.2.1]
atpD (DVK44_24535): F0F1 ATP synthase subunit beta [K02112; EC 7.1.2.2, 7.2.2.1]
DVK44_24540: F0F1 ATP synthase subunit epsilon [K02114]
DVK44_24530: F0F1 ATP synthase subunit gamma [K02115]
ctaD (DVK44_06685): cytochrome c oxidase subunit I [K02274; EC 7.1.1.9]
coxB (DVK44_06690): cytochrome c oxidase subunit II [K02275; EC 7.1.1.9]
DVK44_06665: heme-copper oxidase subunit III [K02276; EC 7.1.1.9]
DVK44_32655: RbsD or FucU transport [K02431; EC 5.1.3.29]
nagB (DVK44_23800): glucosamine-6-phosphate deaminase [K02564; EC 3.5.99.6]
DVK44_06400: penicillin-binding protein 2 [K03587; EC 3.4.16.4]
DVK44_14605: NAD(P)/FAD-dependent oxidoreductase [K03885; EC 1.6.5.9]
DVK44_21195: NAD(P)/FAD-dependent oxidoreductase [K03885; EC 1.6.5.9]
DVK44_30225: NAD(P)/FAD-dependent oxidoreductase [K03885; EC 1.6.5.9]
DVK44_06660: cystathionine beta-lyase [K03889; EC 7.1.1.8]
DVK44_06655: Rieske (2Fe-2S) protein [K03890; EC 7.1.1.8]
DVK44_06650: ubiquinol-cytochrome c reductase cytochrome b subunit [K03891; EC 7.1.1.8]
DVK44_05395: penicillin-binding protein 2 [K05364]
DVK44_24275: penicillin-binding protein 2 [K05364]
DVK44_22940: penicillin-binding protein [K05366; EC 2.4.99.28, 3.4.16.4]
mrdA (DVK44_09130): penicillin-binding protein 2 [K05515; EC 3.4.16.4]
DVK44_16120: D-alanyl-D-alanine carboxypeptidase [K07258; EC 3.4.16.4]
DVK44_20025: D-alanyl-D-alanine carboxypeptidase [K07258; EC 3.4.16.4]
DVK44_21735: D-alanyl-D-alanine carboxypeptidase [K07258; EC 3.4.16.4]
DVK44_30410: D-alanyl-D-alanine carboxypeptidase [K07258; EC 3.4.16.4]
dacB (DVK44_13390): D-alanyl-D-alanine carboxypeptidase/D-alanyl-D-alanine-endopeptidase [K07259; EC 3.4.16.4, 3.4.21.-]
DVK44_33405: L-lysine 6-monooxygenase [K10531; EC 1.14.13.195, 1.14.13.196]
DVK44_08165: hypothetical protein [K14340; EC 2.4.1.-]
DVK44_21405: DoxX family protein [K16937; EC 1.8.5.2]
DVK44_09675: flavin reductase [K21297; EC 1.5.1.36]
DVK44_06680: cytochrome c oxidase subunit 4 [K27109; EC 7.1.1.9]

## Modules complete in this genome
Valine/isoleucine biosynthesis, pyruvate => valine / 2-oxobutanoate => isoleucine (M00019)
Serine biosynthesis, glycerate-3P => serine (M00020)
GABA (gamma-Aminobutyrate) shunt (M00027)
Riboflavin biosynthesis, plants and bacteria, GTP => riboflavin/FMN/FAD (M00125)
C10-C20 isoprenoid biosynthesis, bacteria (M00364)
C10-C20 isoprenoid biosynthesis, archaea (M00365)
Histidine biosynthesis, PRPP => histidine (M00026)
Methionine degradation (M00035)
De novo purine biosynthesis, PRPP + glutamine => IMP (M00048)
Adenine ribonucleotide biosynthesis, IMP => ADP,ATP (M00049)
Guanine ribonucleotide biosynthesis, IMP => GDP,GTP (M00050)
Pyrimidine ribonucleotide biosynthesis, UMP => UDP/UTP,CDP/CTP (M00052)
Deoxyribonucleotide biosynthesis, ADP/GDP/CDP/UDP => dATP/dGTP/dCTP/dUTP (M00053)
Leucine degradation, leucine => acetoacetate + acetyl-CoA (M00036)
beta-Oxidation, acyl-CoA synthesis (M00086)
GABA biosynthesis, eukaryotes, putrescine => GABA (M00135)
Cysteine biosynthesis, homocysteine + serine => cysteine (M00338)
NADH:quinone oxidoreductase, prokaryotes (M00144)
Succinate dehydrogenase, prokaryotes (M00149)
Citrate cycle, first carbon oxidation, oxaloacetate => 2-oxoglutarate (M00010)
Citrate cycle, second carbon oxidation, 2-oxoglutarate => oxaloacetate (M00011)
Glycolysis, core module involving three-carbon compounds (M00002)
Gluconeogenesis, oxaloacetate => fructose-6P (M00003)
Pentose phosphate pathway (Pentose phosphate cycle) (M00004)
PRPP biosynthesis, ribose-5P => PRPP (M00005)
Pentose phosphate pathway, oxidative phase, glucose-6P => ribulose-5P (M00006)
Glycolysis (Embden-Meyerhof pathway), glucose => pyruvate (M00001)
NAD biosynthesis, aspartate => quinolinate => NAD (M00115)
Pentose phosphate pathway, non-oxidative phase, fructose-6P => ribose-5P (M00007)
Citrate cycle (TCA cycle, Krebs cycle) (M00009)
Proline biosynthesis, glutamate => proline (M00015)
Lysine biosynthesis, succinyl-DAP pathway, aspartate => lysine (M00016)
Threonine biosynthesis, aspartate => homoserine => threonine (M00018)
Coenzyme A biosynthesis, pantothenate => CoA (M00120)
Heme biosynthesis, plants and bacteria, glutamate => heme (M00121)
Cobalamin biosynthesis, cobyrinate a,c-diamide => cobalamin (M00122)
Biotin biosynthesis, pimeloyl-ACP/CoA => biotin (M00123)
C5 isoprenoid biosynthesis, mevalonate pathway (M00095)
Propanoyl-CoA metabolism, propanoyl-CoA => succinyl-CoA (M00741)
Assimilatory sulfate reduction, sulfate => H2S (M00176)
Cytochrome bc1 complex respiratory unit (M00151)
Cytochrome c oxidase, prokaryotes (M00155)
UDP-Glc biosynthesis, Glc => UDP-Glc (M00549)
Glycine cleavage system (M00621)
Galactose degradation, Leloir pathway, galactose => alpha-D-glucose-1P (M00632)
UDP-Gal biosynthesis, Gal => UDP-Gal (M00554)
Isoleucine biosynthesis, threonine => 2-oxobutanoate => isoleucine (M00570)
F-type ATPase, prokaryotes and chloroplasts (M00157)
Phosphate acetyltransferase-acetate kinase pathway, acetyl-CoA => acetate (M00579)
Leucine biosynthesis, 2-oxoisovalerate => 2-oxoisocaproate (M00432)
CAM (Crassulacean acid metabolism), dark (M00168)
Pyruvate oxidation, pyruvate => acetyl-CoA (M00307)
beta-Oxidation (M00087)
Phosphatidylethanolamine (PE) biosynthesis, PA => PS => PE (M00093)
Arginine biosynthesis, ornithine => arginine (M00844)
Siroheme biosynthesis, glutamyl-tRNA => siroheme (M00846)
dTDP-L-Rha biosynthesis, Glc-1P => dTDP-L-Rha (M00793)
Staurosporine biosynthesis, tryptophan => staurosporine (M00805)
Lipoic acid biosynthesis, plants and bacteria, octanoyl-ACP => dihydrolipoyl-E2/H (M00881)
Pyrimidine deoxyribonucleotide biosynthesis, UDP => dTTP (M00938)
Proline degradation, proline => glutamate (M00970)
Proline metabolism (M00972)
Heme biosynthesis, bacteria, glutamyl-tRNA => coproporphyrin III => heme (M00926)
UDP-GlcNAc biosynthesis, prokaryotes, Fru-6P => UDP-GlcNAc (M00909)
Pyridoxal phosphate biosynthesis, R5P + glyceraldehyde-3P + glutamine => pyridoxal-P (M00916)
Thiamine salvage pathway, HMP/HET => TMP (M00899)
Menaquinone biosynthesis, futalosine pathway (M00930)
UDP-MurNAc biosynthesis, Fru-6P => UDP-MurNAc (M00995)
Ornithine-ammonia cycle (M00978)
GDP-D-Rha4N biosynthesis, Fru-6P => GDP-D-Rha4N (M01006)
GDP-Man biosynthesis, Fru-6P => GDP-Man (M01000)

## Related pathways
Glycolysis / Gluconeogenesis; Citrate cycle (TCA cycle); Pentose phosphate pathway; Pentose and glucuronate interconversions; Fructose and mannose metabolism; Galactose metabolism; Ascorbate and aldarate metabolism; Fatty acid biosynthesis; Fatty acid degradation; Ubiquinone and other terpenoid-quinone biosynthesis; Oxidative phosphorylation; Arginine biosynthesis; Purine metabolism; Pyrimidine metabolism; Alanine, aspartate and glutamate metabolism; Glycine, serine and threonine metabolism; Monobactam biosynthesis; Cysteine and methionine metabolism; Valine, leucine and isoleucine degradation; Valine, leucine and isoleucine biosynthesis; Lysine biosynthesis; Lysine degradation; Penicillin and cephalosporin biosynthesis; Arginine and proline metabolism; Carbapenem biosynthesis; Prodigiosin biosynthesis; Histidine metabolism; Tyrosine metabolism; Phenylalanine metabolism; Chlorocyclohexane and chlorobenzene degradation; Benzoate degradation; Fluorobenzoate degradation; Tryptophan metabolism; Phenylalanine, tyrosine and tryptophan biosynthesis; Novobiocin biosynthesis; Staurosporine biosynthesis; Phenazine biosynthesis; beta-Alanine metabolism; Taurine and hypotaurine metabolism; Selenocompound metabolism; Cyanoamino acid metabolism; D-Amino acid metabolism; Glutathione metabolism; Starch and sucrose metabolism; Other glycan degradation; Other types of O-glycan biosynthesis; Mannose type O-glycan biosynthesis; Amino sugar and nucleotide sugar metabolism; Streptomycin biosynthesis; Polyketide sugar unit biosynthesis; Acarbose and validamycin biosynthesis; O-Antigen nucleotide sugar biosynthesis; O-Antigen repeat unit biosynthesis; Exopolysaccharide biosynthesis; Peptidoglycan biosynthesis; Teichoic acid biosynthesis; Glycerolipid metabolism; Inositol phosphate metabolism; Glycerophospholipid metabolism; alpha-Linolenic acid metabolism; Sphingolipid metabolism; Pyruvate metabolism; Xylene degradation; Toluene degradation; Polycyclic aromatic hydrocarbon degradation; Chloroalkane and chloroalkene degradation; Naphthalene degradation; Aminobenzoate degradation; Glyoxylate and dicarboxylate metabolism; Nitrotoluene degradation; Propanoate metabolism; Styrene degradation; Butanoate metabolism; C5-Branched dibasic acid metabolism; One carbon pool by folate; Methane metabolism; Carbon fixation by Calvin cycle; Other carbon fixation pathways; Thiamine metabolism; Riboflavin metabolism; Vitamin B6 metabolism; Nicotinate and nicotinamide metabolism; Pantothenate and CoA biosynthesis; Biotin metabolism; Lipoic acid metabolism; Folate biosynthesis; Atrazine degradation; Porphyrin metabolism; Terpenoid backbone biosynthesis; Carotenoid biosynthesis; Pinene, camphor and geraniol degradation; Sesquiterpenoid and triterpenoid biosynthesis; Nitrogen metabolism; Sulfur metabolism; Caprolactam degradation; Degradation of flavonoids; Biosynthesis of various other secondary metabolites; Biosynthesis of various antibiotics; Biosynthesis of various plant secondary metabolites; Biosynthesis of unsaturated fatty acids; Biosynthesis of siderophore group nonribosomal peptides; Biosynthesis of vancomycin group antibiotics; Biosynthesis of type II polyketide products; Biosynthesis of enediyne antibiotics
